654.213 (emmamglass/ProbioticsAndWomensHealth), a genome-scale metabolic model of Aeromonas veronii: subsystems with one or two reactions
The model file names no subsystems; reactions are grouped by the subsystem or pathway that their identifiers have in BiGG, VMH, KEGG or MetaCyc, so a group may be only a fragment of its pathway.
The model names genes by KEGG entries, such as avo:AMS64_01210. These are probably homologs, not this organism's own genes.

Carbon fixation pathways in prokaryotes
1. Propanoyl-Coa:Nadp+ 2-Oxidoreductase, Nucleus (rxn35427_c), EC 1.3.1.-, 1.3.1.84
   Propionyl-CoA + NADP <=> Acrylyl-CoA + NADPH + H+  (cytosol)
   Genes: avo:AMS64_01210

superpathway of cytosolic glycolysis (plants), pyruvate dehydrogenase and TCA cycle
1. 2-Oxoglutarate dehydrogenase complex (rxn17745_c), EC 1.2.1.M9, 1.2.4.2, 1.8.1.4
   NAD + 2-Oxoglutarate + CoA <=> NADH + Succinyl-CoA + CO2  (cytosol)
   Genes: avo:AMS64_08270 or avo:AMS64_03360 or avo:AMS64_08265 or dru:Desru_3401

Naphthalene degradation
1. Alcohol:Nad+ Oxidoreductase (rxn31891_c), EC 1.1.1.1
   (2-Naphthyl)methanol + NAD <=> 2-Naphthaldehyde + NADH + H+  (cytosol)
   Genes: asa:ASA_2860 or reh:H16_B1699 or avo:AMS64_12775 or aem:CK911_16415 or avo:AMS64_16375
2. 1-Hydroxymethylnaphthalene:Nad+ Oxidoreductase (rxn04726_c), EC 1.1.1.1
   1-Naphthalenemethanol + NAD <=> 1-Naphthaldehyde + NADH + H+  (cytosol)
   Genes: asa:ASA_2860 or reh:H16_B1699 or avo:AMS64_12775 or aem:CK911_16415 or avo:AMS64_16375

Retinol metabolism
1. Retinol Dehydrogenase (rxn32074_c), EC 1.1.1.1, 1.1.1.105
   Retinol + NAD <=> Retinal + NADH + H+  (cytosol)
   Genes: asa:ASA_2860 or reh:H16_B1699 or aem:CK911_16415

trehalose degradation I (low osmolarity)
1. R06113 (rxn15074_c), EC 3.2.1.122, 3.2.1.93
   H2O + Trehalose 6-phosphate <=> beta-D-Glucose + beta-D-Glucose 6-phosphate  (cytosol)
   Genes: avo:AMS64_03655 or avr:B565_3952 or chj:NCTC10426_00677

Kdo transfer to lipid IVA III (Chlamydia)
1. Cmp-3-Deoxy-D-Manno-Oct-2-Ulosonate:(Kdo)2-Lipid Iva 3-Deoxy-D-Manno-Oct-2-Ulosonate Transferase [(2->8) Glycosidic Bond-Forming] (rxn16607_c), EC 2.4.99.14
   CMP-KDO + kdo2-lipid iva <=> Kdo3-lipid IVA + CMP + H+  (cytosol)
   Genes: hhl:Halha_2401 or avo:AMS64_01205 or hor:Hore_18890

D-Alanine metabolism
1. ALAR (rxn38030_c), EC 5.1.1.1
   L-Alanine <=> D-Alanine  (cytosol)
   Genes: ctc:CTC_02513 or avr:B565_0832 or avo:AMS64_12735 or rrs:RoseRS_2559
2. ALAALAr (rxn38070_c), EC 6.3.2.4
   ATP + 2 D-Alanine => ADP + Phosphate + H+ + Ala-Ala  (cytosol)
   Genes: avo:AMS64_10985

Biosynthesis of ansamycins
1. 1-deoxy-1-imino-D-erythrose 4-phosphate synthase (rxn38499_c), EC 2.2.1.1
   ribose-5-phosphate + Aminofructose 6-phosphate <=> Iminoerythrose 4-phosphate + Sedoheptulose7-phosphate  (cytosol)
   Genes: avo:AMS64_17875 or apv:Apar_0129

beta-alanine biosynthesis II
1. Propionate--Coa Ligase (rxn28089_c), EC 6.2.1.1, 6.2.1.17
   ATP + CoA + Propionate => PPi + AMP + H+ + Propionyl-CoA  (cytosol)
   Genes: hyb:Q5W_03760 or avr:B565_3237

molybdenum cofactor biosynthesis
1. ATP:molybdopterin adenylyltransferase (rxn16574_c), EC 2.7.7.75
   Molybdopterin + ATP <=> 5'-O-{[({[(5aR,8R,9aR)-2-amino-4-oxo-6-sulfanyl-7-sulfido-3,5,5a,8,9a,10-hexahydro-4H-pyrano[3,2-g]pteridin-8-yl]methoxy}phosphinato)oxy]phosphinato}adenosine + PPi  (cytosol)
   Genes: avo:AMS64_06045 or avr:B565_1212 or bbay:A4V04_07180 or rpne:NCTC8284_03738
2. Adenylyl-Molybdopterin:Molybdate Molybdate Transferase (Amp-Forming) (rxn16583_c), EC 2.10.1.1
   Molybdate + 5'-O-{[({[(5aR,8R,9aR)-2-amino-4-oxo-6-sulfanyl-7-sulfido-3,5,5a,8,9a,10-hexahydro-4H-pyrano[3,2-g]pteridin-8-yl]methoxy}phosphinato)oxy]phosphinato}adenosine + H+ <=> Mo-molybdopterin + H2O + AMP  (cytosol)
   Genes: lxl:KDY119_02433 or avr:B565_1061 or ssal:SPISAL_00235 or stha:NCTC11429_03977 or swo:Swol_0801 or iva:Isova_2221 or aai:AARI_04680 or avr:B565_1221

Caprolactam degradation
1. epsilon-Caprolactone lactonohydrolase (rxn02663_c), EC 3.1.1.-, 3.1.1.17
   2-Oxepanone + H2O => 6-Hydroxyhexanoate + H+  (cytosol)
   Genes: psl:Psta_4204 or kphy:AOZ06_24390 or lmoi:VV02_08280 or lmoi:VV02_16325 or bmj:BMULJ_02709
2. N-cyclohexylformamide hydro-lyase (rxn04023_c), EC 4.2.1.103
   N-Cyclohexylformamide + H+ <=> Cyclohexyl isocyanide + H2O  (cytosol)
   Genes: dko:I596_3290

Phosphonate and phosphinate metabolism
1. (2-Aminoethyl)phosphonate:pyruvate aminotransferase (rxn02900_c), EC 2.6.1.37
   Ciliatine + Pyruvate <=> L-Alanine + Phosphonoacetaldehyde  (cytosol)
   Genes: avo:AMS64_08310
2. 2-Phosphonoacetaldehyde phosphonohydrolase (rxn00537_c), EC 3.11.1.1
   Phosphonoacetaldehyde + H2O => Phosphate + H+ + Acetaldehyde  (cytosol)
   Genes: avo:AMS64_08320

Ether lipid metabolism
1. Plasmenylethanolamine ethanolamine phosphohydrolase (rxn31520_c), EC 3.1.4.3
   Plasmenylethanolamine + H2O <=> 1-Alkenyl-2-acylglycerol + H+ + Phosphoethanolamine  (cytosol)
   Genes: slz:B5P37_07195

Glycosphingolipid biosynthesis - ganglio series
1. N-Acetyl-D-galactosaminyl-(N-acetylneuraminyl)-D-galactosyl-D- glucosylceramide N-acetylhexosaminohydrolase (rxn15478_c), EC 3.2.1.52
   GM2 + H2O <=> N-Acetyl-beta-D-galactosamine + GM3  (cytosol)
   Genes: smb:smi_1537 or avr:B565_1042 or avr:B565_2668

Biosynthesis of siderophore group nonribosomal peptides
1. Isochorismate pyruvate-hydrolase (rxn02177_c), EC 3.3.2.1
   Isochorismate + H2O <=> 2,3-Dihydroxy-2,3-dihydrobenzoate + Pyruvate  (cytosol)
   Genes: avr:B565_2635
2. (2S,3S)-2,3-dihydro-2,3-dihydroxybenzoate:NAD+ oxidoreductase (rxn38076_c), EC 1.3.1.28
   NAD + 2,3-Dihydroxy-2,3-dihydrobenzoate => 2,3-Dihydroxybenzoate + NADH + H+  (cytosol)
   Genes: avo:AMS64_15940 or rhm:B5V46_19010

enterobacterial common antigen biosynthesis
1. Udp-N-Acetyl-D-Glucosamine:Undecaprenyl-Phosphate N-Acetyl-D-Glucosamine Phosphotransferase (rxn08040_c), EC 2.7.8.33
   UDP-N-acetylglucosamine + Undecaprenylphosphate <=> Undecaprenyl diphospho N-acetyl-glucosamine + UMP  (cytosol)
   Genes: aha:AHA_2889 or ffa:FFWV33_16615 or gur:Gura_3046 or nmv:NITMOv2_3485

ribose phosphorylation
1. D-Ribose Pyranase (rxn11775_c), EC 5.-.-.-, 5.4.99.-, 5.4.99.62
   Ribose <=> beta-D-Ribofuranose  (cytosol)
   Genes: avo:AMS64_09400

Steroid degradation
1. 5-androstene-3,17-dione delta5-delta4-isomerase (rxn16802_c), EC 5.3.3.1
   5-Androstene-3,17-dione <=> Androstenedione  (cytosol)
   Genes: dia:Dtpsy_2390
2. Androsta-1,4-Diene-3,17-Dione,Nadh:Oxygen Oxidoreductase (9Alpha-Hydroxylating) (rxn16701_c), EC 1.14.13.142
   1,4-Androstadiene-3,17-dione + NADH + O2 + H+ => 9alpha-Hydroxyandrosta-1,4-diene-3,17-dione + H2O + NAD  (cytosol)
   Genes: aql:BXU06_10045

lactose degradation II
1. 3-Ketolactose Hydrolase (rxn38162_c), EC 3.2.1.23
   3-Ketolactose + H2O <=> 3-Keto-beta-D-galactose + beta-D-Glucose  (cytosol)
   Genes: kpnk:BN49_2708 or avr:B565_0111

cyanate degradation
1. Carbonic acid hydro-lyase (rxn37640_c), EC 4.2.1.1
   H+ + H2CO3 <=> H2O + CO2  (cytosol)
   Genes: asip:AQUSIP_11000 or avo:AMS64_21490 or mrm:A7982_13556 or mep:MPQ_0512 or avr:B565_0808 or dar:Daro_0099

Rapoport-Luebering glycolytic shunt
1. Mipp1 (rxn21401_c), EC 3.1.3.80
   DPG + H2O <=> 2-Phospho-D-glycerate + Phosphate  (cytosol)
   Genes: fmo:C4N19_07540

Arachidonic acid metabolism
1. Glutathione: 15-HPETE oxidoreductase (rxn04841_c), EC 1.11.1.9
   15(S)-HPETE + 2 GSH => Oxidized glutathione + 15(S)-HETE + H2O  (cytosol)
   Genes: avo:AMS64_20430 or avo:AMS64_10995
2. Glutathione: 5-HPETE oxidoreductase (rxn04840_c), EC 1.11.1.9
   5(S)-HPETE + 2 GSH => 5-HETE + H2O + Oxidized glutathione  (cytosol)
   Genes: avo:AMS64_20430 or avo:AMS64_10995

pyruvate fermentation to acetate and lactate I
1. Pyruvate Dehydrogenase (rxn30418_c), EC 1.2.1.-, 1.2.1.M10, 1.2.4.1
   NAD + CoA + Pyruvate <=> NADH + CO2 + Acetyl-CoA  (cytosol)
   Genes: avo:AMS64_03360 or dru:Desru_3401 or avo:AMS64_03350 or avr:B565_0365 or avo:AMS64_15925 or avo:AMS64_15915 or avr:B565_2630 or dca:Desca_0775

C5-Branched dibasic acid metabolism
1. Itaconate--CoA ligase (ADP-forming) (rxn30152_c), EC 6.2.1.5
   Itaconate + ATP + CoA <=> Itaconyl-CoA + ADP + Phosphate  (cytosol)
   Genes: avr:B565_1677 or avr:B565_1678

sulfide oxidation III (persulfide dioxygenase)
1. S-sulfanylglutathione:oxygen oxidoreductase (rxn14050_c), EC 1.13.11.18
   S-Sulfanylglutathione + H2O + O2 => GSH + H+ + Sulfite  (cytosol)
   Genes: npn:JI59_20275

Clavulanic acid biosynthesis
1. clavulanate:NADP+ oxidoreductase (rxn14321_c)
   Clavulanate-9-aldehyde + NADPH + H+ <=> Clavulanate + NADP  (cytosol)
   Genes: sclf:BB341_07840

superpathway of seleno-compound metabolism
1. O3-Acetyl-L-serine acetate-lyase (adding hydrogen sulfide) (rxn35480_c), EC 2.5.1.47
   O-Acetyl-L-serine + Selenide <=> Acetate + Selenocysteine  (cytosol)
   Genes: avo:AMS64_17180 or pfla:Pflav_073950

D-Arginine and D-ornithine metabolism
1. D-Threo-2,4-Diaminopentanoate:Nadp+ Oxidoreductase(Deaminating) (rxn02931_c), EC 1.4.1.12
   2,4-Diaminopentanoate + H2O + NADP <=> 2-Amino-4-oxopentanoate + NADPH + NH3 + H+  (cytosol)
   Genes: mdu:MDUV_00200
2. D-threo-2,4-diaminopentanoate:NAD+ oxidoreductase (deaminating) (rxn02930_c), EC 1.4.1.12
   H2O + NAD + 2,4-Diaminopentanoate <=> NADH + NH3 + H+ + 2-Amino-4-oxopentanoate  (cytosol)
   Genes: mdu:MDUV_00200

Butirosin and neomycin biosynthesis
1. FMNH2:NAD+ oxidoreductase (rxn03974_c), EC 1.5.1.-, 1.5.1.29, 1.5.1.39
   NAD + FMNH2 <=> NADH + FMN + H+  (cytosol)
   Genes: ag:BAE07058 or avo:AMS64_00790
2. FMN reductase (rxn13939_c), EC 1.5.1.-, 1.5.1.29, 1.5.1.38
   NADPH + FMN + H+ <=> NADP + FMNH2  (cytosol)
   Genes: ag:BAE07058

Ethylbenzene degradation
1. R05506 (rxn33363_c), EC 2.3.1.-, 2.3.1.16
   Benzoyl acetyl-CoA + CoA <=> Benzoyl-CoA + Acetyl-CoA  (cytosol)
   Genes: avo:AMS64_10005 or aea:C2U39_21415

Synthesis and degradation of ketone bodies
1. Hydroxymethylglutaryl Coenzyme A Lyase (rxn27937_c), EC 4.1.3.4
   HMG-CoA => Acetoacetate + Acetyl-CoA  (cytosol)
   Genes: avr:B565_2188

S-methyl-5'-thioadenosine degradation III
1. S-Methyl-5'-Thioadenosine Amidohydrolase (rxn16503_c), EC 3.5.4.31
   H2O + H+ + 5-Methylthioadenosine <=> 5'-Deoxy-5'-methylthioinosine + NH3  (cytosol)
   Genes: smr:Smar_0236

unsaturated, even numbered fatty acid beta-oxidation
1. Atech2 (rxn32636_c), EC 4.2.1.119, 4.2.1.17, 4.2.1.55
   3-Hydroxybutanoyl-CoA <=> H2O + Crotonyl-CoA  (cytosol)
   Genes: dex:HWD60_13890 or txi:TH3_10075

glycerol degradation V
1. Phosphoenolpyruvate:glycerone phosphotransferase (rxn00745_c), EC 2.7.1.121
   Phosphoenolpyruvate + Glycerone => Pyruvate + Glycerone-phosphate  (cytosol)
   Genes: avo:AMS64_21000 or avr:B565_0419 or cfi:Celf_1487 or avo:AMS64_21005 or frn:F1C15_02330

Penicillin and cephalosporin biosynthesis
1. rxn03327 (rxn03327_c), EC 1.21.3.1
   ACV + O2 => Isopenicillin N + 2 H2O  (cytosol)
   Genes: psuu:Psuf_059690

Sesquiterpenoid and triterpenoid biosynthesis
1. squalene mutase (cyclizing) (rxn05071_c), EC 4.2.1.129
   Supraene + H2O => 22-Hopanol  (cytosol)
   Genes: mff:MFFC18_46730
2. squalene mutase (cyclizing) (rxn05070_c), EC 5.4.99.17
   Supraene => Diploptene  (cytosol)
   Genes: mff:MFFC18_46730

Isoflavonoid biosynthesis
1. 2',7-dihydroxy-4',5'-methylenedioxyisoflavone reductase (rxn38372_c), EC 1.3.1.45
   Vestitone + NADP <=> 2'-Hydroformononetin + NADPH + 2 H+  (cytosol)
   Genes: avo:AMS64_17010

superpathway of (Kdo)2-lipid A biosynthesis
1. D-Arabinose-5-Phosphate Aldose-Ketose-Isomerase (rxn32044_c), EC 5.3.1.13
   D-Ribulose5-phosphate <=> D-Arabinose5-phosphate  (cytosol)
   Genes: avr:B565_0300

rubber biosynthesis
1. Farnesyl Diphosphate:Isopentenyl Diphosphate Farnesyl Cistransferase (rxn03843_c), EC 2.5.1.-
   Isopentenyldiphosphate + Farnesyldiphosphate => trans,trans,cis-Geranylgeranyl diphosphate + PPi + H+  (cytosol)

poly(ribitol phosphate) wall teichoic acid biosynthesis I (B. subtilis)
1. Udp-N-Acetyl-D-Mannosamine:N-Acetyl-Beta-D-Glucosaminyldiphosphoundecaprenol Beta-1,4-N-Acetylmannosaminyltransferase (rxn03852_c), EC 2.4.1.187
   UDP-N-acetyl-D-mannosamine + Undecaprenyl diphospho N-acetyl-glucosamine <=> N-Acetyl-beta-D-mannosaminyl-1,4-N-acetyl-D- glucosaminyldiphosphoundecaprenol + UDP  (cytosol)

iron reduction and absorption
1. RXN-9458.ce (rxn25583_c)
   2 Fe2+ [extracellular] <=> 2 Fe2+ [cytosol]

nitrate reduction I (denitrification)
1. Trans-Rxn0-239.Cp (rxn09004_c)
   Nitrite [extracellular] + Nitrate [extracellular] <=> Nitrite [cytosol] + Nitrate [cytosol]

L-leucine degradation I
1. 4-Methyl-2-Oxopentanoate:Nad+ Oxidoreductase (Coa-Mehtylpropanoylating) (rxn01207_c), EC 1.2.1.25
   NAD + CoA + 4MOP <=> Isovaleryl-CoA + NADH + CO2  (cytosol)

9-decynoate biosynthesis
1. acyl-[acyl-carrier-protein] synthetase  (n-C10:0) (rxn08021_c), EC 6.2.1.20
   Decanoate + ATP + ACP <=> PPi + AMP + H+ + Decanoyl-ACP  (cytosol)

mevalonate pathway II (archaea)
1. phosphomevalonate decarboxylase (rxn20838_c)
   H+ + 5-phosphomevalonate => Isopentenyl phosphate + H2O + CO2  (cytosol)

L-lysine biosynthesis I
1. L-Aspartate-4-Semialdehyde Hydro-Lyase (Adding Pyruvate And Cyclizing) (rxn01644_c), EC 4.2.1.52
   Pyruvate + L-Aspartate4-semialdehyde => Dihydrodipicolinate + 2 H2O + H+  (cytosol)

1,3-propanediol biosynthesis (engineered)
1. D-glucose transport in via proton symport (rxn05573_c)
   D-Glucose [extracellular] + H+ [extracellular] <=> D-Glucose [cytosol] + H+ [cytosol]